One subsystem of Ruminococcus flavefaciens FD-1 (cgj-tang/MAMBO_MCMC_run), a genome-scale metabolic model of Ruminococcus flavefaciens: 3 reactions and 2 genes.
The model file names no subsystems; reactions are grouped by the subsystem or pathway that their identifiers have in BiGG, VMH, KEGG or MetaCyc, so a group may be only a fragment of its pathway.

reaction | equation | compartment | EC | gene rule | PMID
malic enzyme (NADP) | (S)-malate(2-) + NADP+ => CO2 + NADPH + pyruvate | cytosol | 1.1.1.40 | g.2724.peg.2550 [g425] | -
inorganic diphosphatase | H2O + Diphosphate => H+ + 2 phosphate | cytosol | 3.6.1.1 | g.2724.peg.2216 [g513] | -
inorganic triphosphatase | H2O + triphosphate(5-) => H+ + phosphate + Diphosphate | cytosol | 3.1.1.4 | - | -

Subsystem: Anaplerotic Reactions